One subsystem of AGORA 1.03 Actinomyces turicensis ACS-279-V-Col4, a genome-scale metabolic model of Actinomyces turicensis ACS-279-V-Col4: 7 reactions and 7 genes.

reaction | equation | compartment | EC | gene rule | PMID
Ferrochelatase, Cytosol | Fe2+ + Protoporphyrin => 2 proton + Protoheme | cytosol | - | g.28017.CDS.173 or g.28017.CDS.565 | -
glutamate-1-semialdehyde aminotransferase | L-Glutamate 1-semialdehyde <=> 5-Amino-4-oxopentanoate | cytosol | 5.4.3.8 | g.28017.CDS.610 | -
Porphobilinogen Synthase | 2 5-Amino-4-oxopentanoate => 2 Water + proton + Porphobilinogen | cytosol | 4.2.1.24 | g.28017.CDS.733 | -
Hydroxymethylbilane Synthase | Water + 4 Porphobilinogen => Hydroxymethylbilane + 4 Ammonium | cytosol | 2.5.1.61, 4.3.1.8 | g.28017.CDS.430 | -
Uroporphyrinogen Decarboxylase (Uroporphyrinogen Iii) | 4 proton + Uroporphyrinogen III => 4 carbon dioxide + Coproporphyrinogen III | cytosol | 4.1.1.37 | g.28017.CDS.477 | -
Coproporphyrinogen Oxidase (O2 Required) | Coproporphyrinogen III + 2 proton + O2 => 2 carbon dioxide + 2 Water + Protoporphyrinogen IX | cytosol | 1.3.3.3 | g.28017.CDS.1427 | -
uroporphyrinogen decarboxylase (uroporphyrinogen I) | UroporphyrinogenI + 4 proton => 4 carbon dioxide + Coproporphyrinogen I | cytosol | - | g.28017.CDS.477 | -

Genes: g.28017.CDS.1427, g.28017.CDS.173, g.28017.CDS.565, g.28017.CDS.610, g.28017.CDS.430, g.28017.CDS.733, g.28017.CDS.477

Subsystem: Heme synthesis